One subsystem of Path2Models BMID000000141328, a genome-scale metabolic model of Bifidobacterium animalis subsp. lactis (strain Bl-04 / DGCC2908 / RB 4825 / SD5219): 22 reactions and 24 genes.
The model assigns no subsystems; reactions are grouped by the KEGG pathway of their KEGG reaction, so a group may be only a fragment of its pathway. Arrows are two-way because the pipeline did not curate directions.

- (6S)-5,6,7,8-tetrahydrofolate + N-formylmethionyl-tRNA(fMet) <=> 10-formyltetrahydrofolate(2-) + Met-tRNA(Met) in the intracellular. 10-Formyltetrahydrofolate:L-methionyl-tRNA N-formyltransferase (EC 2.1.2.9), encoded by Balac_0634.
- H(+) + diphosphate(3-) + AMP + Met-tRNA(Met) <=> ATP + L-methionine zwitterion + tRNA(Met) in the intracellular. L-Methionine:tRNAMet ligase (AMP-forming) (EC 6.1.1.10), encoded by Balac_1542.
- H(+) + ATP + L-cysteine zwitterion + tRNA(Cys) <=> diphosphate(3-) + AMP + L-cysteinyl-tRNA(Cys) in the intracellular. L-Cysteine:tRNA(Cys) ligase (AMP-forming) (EC 6.1.1.16), encoded by Balac_0272.
- ATP + L-glutamate + tRNA(Glu) <=> diphosphate(3-) + AMP + L-glutamyl-tRNA(Glu) in the intracellular. L-glutamate:tRNA(Glu) ligase (AMP-forming) (EC 6.1.1.17, 6.1.1.24), encoded by Balac_0236 or Balac_1488.
- H2O + ATP + L-glutamine zwitterion + L-glutamyl-tRNA(Glu) <=> 2 H(+) + ADP + L-glutamate + Gln-tRNA(Gln) + phosphate in the intracellular. Glu-tRNA(Gln):L-glutamine amido-ligase(ADP-forming) (EC 6.3.5.7), encoded by Balac_1473 or Balac_1474 or Balac_1475.
- H2O + ATP + L-glutamine zwitterion + L-aspartyl-tRNA(Asn) <=> 2 H(+) + ADP + L-glutamate + Asn-tRNA(Asn) + phosphate in the intracellular. Asp-tRNA(Asn):L-glutamine amido-ligase (ADP-forming) (EC 6.3.5.6), encoded by Balac_1473 or Balac_1474 or Balac_1475.
- H(+) + diphosphate(3-) + AMP + L-isoleucyl-tRNA(Ile) <=> L-isoleucine zwitterion + ATP + tRNA(Ile) in the intracellular. L-Isoleucine:tRNA(Ile) ligase (AMP-forming) (EC 6.1.1.5), encoded by Balac_1291.
- H(+) + diphosphate(3-) + AMP + L-histidyl-tRNA(His) <=> L-histidine zwitterion + ATP + tRNA(His) in the intracellular. L-Histidine:tRNA(His) ligase (AMP-forming) (EC 6.1.1.21), encoded by Balac_0667.
- H(+) + diphosphate(3-) + AMP + L-phenylalanyl-tRNA(Phe) <=> ATP + tRNA(Phe) + L-phenylalanine in the intracellular. L-Phenylalanine:tRNA(Ala) ligase (AMP-forming) (EC 6.1.1.20), encoded by Balac_0716 or Balac_0717.
- 2 H(+) + diphosphate(3-) + AMP + Arg-tRNA(Arg) <=> ATP + L-argininium(1+) + tRNA(Arg) in the intracellular. L-Arginine:tRNA(Arg) ligase (AMP-forming) (EC 6.1.1.19), encoded by Balac_1417.
- H(+) + diphosphate(3-) + AMP + glycyl-tRNA(Gly) <=> glycine + ATP + tRNA(Gly) in the intracellular. glycine:tRNA(Gly) ligase (AMP-forming) (EC 6.1.1.14), encoded by Balac_1235.
- ATP + L-aspartate(1-) + tRNA(Asp) <=> diphosphate(3-) + AMP + L-aspartyl-tRNA(Asn) in the intracellular. L-Aspartate:tRNA(Asp) ligase (AMP-forming) (EC 6.1.1.12, 6.1.1.23), encoded by Balac_0666.
- H(+) + diphosphate(3-) + AMP + L-seryl-tRNA(Ser) <=> ATP + L-serine + tRNA(Ser) in the intracellular. L-Serine:tRNA(Ser) ligase (AMP-forming) (EC 6.1.1.11), encoded by Balac_0423.
- H(+) + ATP + L-serine + tRNA(Sec) <=> diphosphate(3-) + AMP + L-seryl-tRNA(Sec) in the intracellular. L-serine:tRNASec ligase (AMP-forming) (EC 6.1.1.11), encoded by Balac_0423.
- H(+) + diphosphate(3-) + AMP + L-valyl-tRNA(Val) <=> L-valine zwitterion + ATP + tRNA(Val) in the intracellular. L-Valine:tRNAVal ligase (AMP-forming) (EC 6.1.1.9), encoded by Balac_1465.
- H(+) + diphosphate(3-) + AMP + Ala-tRNA(Ala) <=> ATP + L-alanine zwitterion + tRNA(Ala) in the intracellular. L-Alanine:tRNA(Ala) ligase (AMP-forming) (EC 6.1.1.7), encoded by Balac_0939.
- H(+) + ATP + L-lysinium(1+) + MNXM95609 <=> diphosphate(3-) + AMP + L-lysyl-tRNA(Lys) in the intracellular. L-Lysine:tRNALys ligase (AMP-forming) (EC 6.1.1.6), encoded by Balac_0437.
- H(+) + diphosphate(3-) + AMP + Leu-tRNA(Leu) <=> L-leucine zwitterion + ATP + tRNA(Leu) in the intracellular. L-Leucine:tRNA(Leu) ligase (AMP-forming) (EC 6.1.1.4), encoded by Balac_0754.
- H(+) + diphosphate(3-) + AMP + L-threonyl-tRNA(Thr) <=> L-threonine zwitterion + ATP + tRNA(Thr) in the intracellular. L-Threonine:tRNA(Thr) ligase (AMP-forming) (EC 6.1.1.3), encoded by Balac_0827.
- H(+) + diphosphate(3-) + AMP + L-tryptophyl-tRNA(Trp) <=> ATP + tRNA(Trp) + L-tryptophan zwitterion in the intracellular. L-Tryptophan -tRNA(Trp) ligase (AMP-forming) (EC 6.1.1.2), encoded by Balac_0073.
- H(+) + diphosphate(3-) + AMP + L-tyrosyl-tRNA(Tyr) <=> ATP + L-tyrosine zwitterion + tRNA(Tyr) in the intracellular. L-Tyrosine:tRNA(Tyr) ligase (AMP-forming) (EC 6.1.1.1), encoded by Balac_0729.
- H(+) + diphosphate(3-) + AMP + L-prolyl-tRNA(Pro) <=> L-proline + ATP + tRNA(Pro) in the intracellular. L-proline:tRNA(Pro) ligase (AMP-forming) (EC 6.1.1.15), encoded by Balac_0533.

Subsystem: Aminoacyl-tRNA biosynthesis